One subsystem of AGORA2 Erysipelotrichaceae nov ERR2221179, a genome-scale metabolic model of Erysipelotrichaceae nov ERR2221179, version 2.01: 15 reactions and 12 genes.

- S-Adenosyl-L-homocysteine + H2O ⇌ Adenosine + L-homocysteine in the cytosol. Adenosylhomocysteinase (EC 3.3.1.1), encoded by ERR2221179.contigs.RAST.CDS.1064.
- O-Acetyl-L-homoserine + Reduced thioredoxin + thiosulfate(2-) ⇌ Acetate + H+ + L-homocysteine + Sulfite + Oxidized thioredoxin in the cytosol. O-Acetyl-L-homoserine acetate-lyase (EC 2.5.1.49), encoded by ERR2221179.contigs.RAST.CDS.1649.
- O-Acetyl-L-serine + Reduced thioredoxin + thiosulfate(2-) ⇌ Acetate + L-cysteine + H+ + Sulfite + Oxidized thioredoxin in the cytosol. cysteine synthase (Thiosulfate) (EC 2.5.1.47), encoded by ERR2221179.contigs.RAST.CDS.2744.
- L-cysteine + H2O → Hydrogen sulfide + Ammonium + Pyruvate in the cytosol. Cysteine Desulfhydrase (EC 4.4.1.1), encoded by ERR2221179.contigs.RAST.CDS.1415.
- O-Acetyl-L-homoserine + Hydrogen sulfide → Acetate + H+ + L-homocysteine in the cytosol. O-acetylhomoserine (thiol)-lyase (EC 2.5.1.49), encoded by ERR2221179.contigs.RAST.CDS.1649.
- 5-Methyltetrahydrofolate + L-homocysteine ⇌ H+ + L-methionine + 5,6,7,8-Tetrahydrofolate in the cytosol. 5-MethyltetrahydrofolateL-homocysteine S-methyltransferase (EC 2.1.1.13), encoded by ERR2221179.contigs.RAST.CDS.871 or ERR2221179.contigs.RAST.CDS.872.
- ATP + H2O + L-methionine → S-Adenosyl-L-methionine + phosphate + Diphosphate in the cytosol. Methionine Adenosyltransferase (EC 2.5.1.6), encoded by ERR2221179.contigs.RAST.CDS.102.
- L-Methionine Sulfoxide + Reduced thioredoxin ⇌ H2O + L-methionine + Oxidized thioredoxin in the cytosol. L-methionine-S-oxide reductase, reversible (EC 1.8.4.13, 1.8.4.14), encoded by ERR2221179.contigs.RAST.CDS.2091.
- O-Acetyl-L-serine + Hydrogen sulfide → Acetate + L-cysteine + H+ in the cytosol. cysteine synthase (EC 2.5.1.47), encoded by ERR2221179.contigs.RAST.CDS.2744.
- Hydrogen sulfide + O-Succinyl-L-homoserine → H+ + L-homocysteine + Succinate in the cytosol. O-succinylhomoserine lyase (H2S), irreversible (EC 4.2.99.9), encoded by ERR2221179.contigs.RAST.CDS.1649.
- S-Adenosyl-L-homocysteine + H2O ⇌ Adenine + S-Ribosyl-L-homocysteine in the cytosol. S-adenosylhomocysteine nucleosidase reversible (EC 3.2.2.9), encoded by ERR2221179.contigs.RAST.CDS.2599 and ERR2221179.contigs.RAST.CDS.2599.
- L-cystathionine + H2O → L-homocysteine + Ammonium + Pyruvate in the cytosol. cystathionine b-lyase (EC 4.4.1.8), encoded by ERR2221179.contigs.RAST.CDS.1415.
- L-homoserine + Succinyl-CoA → CoA + O-Succinyl-L-homoserine in the cytosol. homoserine O-succinyltransferase (EC 2.3.1.46), encoded by ERR2221179.contigs.RAST.CDS.2347.
- Acetyl-CoA + L-serine → O-Acetyl-L-serine + CoA in the cytosol. Serine acetyltransferase (EC 2.3.1.30), encoded by ERR2221179.contigs.RAST.CDS.1730.
- L-serine → Ammonium + Pyruvate in the cytosol. L-Serine Ammonia-Lyase Ec:4.3.1.17, encoded by ERR2221179.contigs.RAST.CDS.1697 and ERR2221179.contigs.RAST.CDS.1697.

Subsystem: Methionine and cysteine metabolism